One subsystem of Listeria_monocytogenes_4b_F2365 (opencobra/cobratoolbox), a genome-scale metabolic model of Listeria monocytogenes ATCC 19115: 164 reactions and 19 genes (part 2 of 2).

85. anteisoheptadecanoyl-Diacylglycerol kinase
   ATP + 1,2-Dianteisoheptadecanoyl-sn-glycerol -> proton + ADP + 1,2-dianteisoheptadecanoyl-sn-glycerol 3-phosphate (14-methyl-hexadecanoyl, anteiso-C17)  (cytosol)
   Genes: 265669.14.peg.1474

86. isotetradecanoyl-glycerol-3-phosphate O-acyltransferase
   proton + fa1coa,Iso-C14:0 CoA Isotetradecanoyl-CoA + Glycerol 3-phosphate -> Coenzyme A + 1-isotetradecanoyl-sn-glycerol 3-phosphate (12-methyl-tridecanoyl, iso-C14)  (cytosol)
   Genes: 265669.14.peg.1294 and (265669.14.peg.1824 or 265669.14.peg.1823)

87. isotetradecanoyl-1-acylglycerol-3-phosphate O-acyltransferase
   fa1coa,Iso-C14:0 CoA Isotetradecanoyl-CoA + 1-isotetradecanoyl-sn-glycerol 3-phosphate (12-methyl-tridecanoyl, iso-C14) -> proton + Coenzyme A + 1,2-diisotetradecanoyl-sn-glycerol 3-phosphate (12-methyl-tridecanoyl, iso-C14)  (cytosol)
   Genes: 265669.14.peg.1656

88. isotetradecanoyl-phosphatidate cytidylyltransferase
   proton + 1,2-diisotetradecanoyl-sn-glycerol 3-phosphate (12-methyl-tridecanoyl, iso-C14) + CTP -> Diphosphate + CDP-1,2-diisotetradecanoylglycerol (12-methyl-tridecanoyl, iso-C14)  (cytosol)
   Genes: 265669.14.peg.1326

89. isotetradecanoyl-CDPdiacylglycerolsn-glycerol-3-phosphate 3-phosphatidyltransferase
   CDP-1,2-diisotetradecanoylglycerol (12-methyl-tridecanoyl, iso-C14) + Glycerol 3-phosphate -> proton + CMP + Phosphatidylglycerophosphate (12-methyltridecanoyl, iso-C14)  (cytosol)
   Genes: 265669.14.peg.1406

90. isopentadecanoyl-glycerol-3-phosphate O-acyltransferase
   proton + fa3coa,Iso-C15:0 CoA Isopentadecanoyl-CoA + Glycerol 3-phosphate -> Coenzyme A + 1-isopentadecanoyl-sn-glycerol 3-phosphate (13-methyl-tetradecanoyl, iso-C15)  (cytosol)
   Genes: 265669.14.peg.1294 and (265669.14.peg.1824 or 265669.14.peg.1823)

91. isopentadecanoyl-1-acylglycerol-3-phosphate O-acyltransferase
   fa3coa,Iso-C15:0 CoA Isopentadecanoyl-CoA + 1-isopentadecanoyl-sn-glycerol 3-phosphate (13-methyl-tetradecanoyl, iso-C15) -> proton + Coenzyme A + 1,2-diisopentadecanoyl-sn-glycerol 3-phosphate (13-methyl-tetradecanoyl, iso-C15)  (cytosol)
   Genes: 265669.14.peg.1656

92. isopentadecanoyl-phosphatidate cytidylyltransferase
   proton + 1,2-diisopentadecanoyl-sn-glycerol 3-phosphate (13-methyl-tetradecanoyl, iso-C15) + CTP -> Diphosphate + CDP-1,2-diisopentadecanoylglycerol (13-methyl-tetradecanoyl, iso-C15)  (cytosol)
   Genes: 265669.14.peg.1326

93. isopentadecanoyl-CDPdiacylglycerolsn-glycerol-3-phosphate 3-phosphatidyltransferase
   CDP-1,2-diisopentadecanoylglycerol (13-methyl-tetradecanoyl, iso-C15) + Glycerol 3-phosphate -> proton + CMP + Phosphatidylglycerophosphate (13-methyltetradecanoyl, iso-C15)  (cytosol)
   Genes: 265669.14.peg.1406

94. isohexadecanoyl-glycerol-3-phosphate O-acyltransferase
   proton + fa6coa,Iso-C16:0 CoA Isohexadecanoyl-CoA + Glycerol 3-phosphate -> Coenzyme A + 1-isohexadecanoyl-sn-glycerol 3-phosphate (14-methyl-pentadecanoyl, iso-C16)  (cytosol)
   Genes: 265669.14.peg.1294 and (265669.14.peg.1824 or 265669.14.peg.1823)

95. isohexadecanoyl-1-acylglycerol-3-phosphate O-acyltransferase
   fa6coa,Iso-C16:0 CoA Isohexadecanoyl-CoA + 1-isohexadecanoyl-sn-glycerol 3-phosphate (14-methyl-pentadecanoyl, iso-C16) -> proton + Coenzyme A + 1,2-diisohexadecanoyl-sn-glycerol 3-phosphate (14-methyl-pentadecanoyl, iso-C16)  (cytosol)
   Genes: 265669.14.peg.1656

96. isohexadecanoyl-phosphatidate cytidylyltransferase
   proton + 1,2-diisohexadecanoyl-sn-glycerol 3-phosphate (14-methyl-pentadecanoyl, iso-C16) + CTP -> Diphosphate + CDP-1,2-diisohexadecanoylglycerol (14-methyl-pentadecanoyl, iso-C16)  (cytosol)
   Genes: 265669.14.peg.1326

97. isohexadecanoyl-CDPdiacylglycerolsn-glycerol-3-phosphate 3-phosphatidyltransferase
   CDP-1,2-diisohexadecanoylglycerol (14-methyl-pentadecanoyl, iso-C16) + Glycerol 3-phosphate -> proton + CMP + Phosphatidylglycerophosphate (14-methylpentadecanoyl, iso-C16)  (cytosol)
   Genes: 265669.14.peg.1406

98. isoheptadecanoyl-glycerol-3-phosphate O-acyltransferase
   fa11coa, Iso-C17:0 CoA Isoheptadecanoyl-CoA + Glycerol 3-phosphate -> Coenzyme A + 1-isoheptadecanoyl-sn-glycerol 3-phosphate (15-methyl-hexadecanoyl, iso-C17)  (cytosol)
   Genes: 265669.14.peg.1294 and (265669.14.peg.1824 or 265669.14.peg.1823)

99. isoheptadecanoyl-1-acylglycerol-3-phosphate O-acyltransferase
   fa11coa, Iso-C17:0 CoA Isoheptadecanoyl-CoA + 1-isoheptadecanoyl-sn-glycerol 3-phosphate (15-methyl-hexadecanoyl, iso-C17) -> Coenzyme A + 1,2-diisoheptadecanoyl-sn-glycerol 3-phosphate (15-methyl-hexadecanoyl, iso-C17)  (cytosol)
   Genes: 265669.14.peg.1656

100. isoheptadecanoyl-phosphatidate cytidylyltransferase
   proton + 1,2-diisoheptadecanoyl-sn-glycerol 3-phosphate (15-methyl-hexadecanoyl, iso-C17) + CTP -> Diphosphate + CDP-1,2-diisoheptadecanoylglycerol (15-methyl-hexadecanoyl, iso-C17)  (cytosol)
   Genes: 265669.14.peg.1326

101. isoheptadecanoyl-CDPdiacylglycerolsn-glycerol-3-phosphate 3-phosphatidyltransferase
   CDP-1,2-diisoheptadecanoylglycerol (15-methyl-hexadecanoyl, iso-C17) + Glycerol 3-phosphate -> proton + CMP + Phosphatidylglycerophosphate (15-methyl-hexadecanoyl, iso-C17)  (cytosol)
   Genes: 265669.14.peg.1406

102. isoheptadecanoyl-Phosphatidylglycerophosphate phosphohydrolase
   Water + Phosphatidylglycerophosphate (15-methyl-hexadecanoyl, iso-C17) -> hydrogenphosphate + Phosphatidylglycerol (15-methyl-hexadecanoyl, iso-C17)  (cytosol)

103. isoheptadecanoyl-CDPdiacylglycerol-serine O-phosphatidyltransferase
   CDP-1,2-diisoheptadecanoylglycerol (15-methyl-hexadecanoyl, iso-C17) + L-serine -> proton + CMP + Phosphatidylserine (15-methyl-hexadecanoyl, iso-C17)  (cytosol)

104. isoheptadecanoyl-phosphatidylserine decarboxylase
   proton + Phosphatidylserine (15-methyl-hexadecanoyl, iso-C17) -> carbon dioxide + Phosphatidylethanolamine (15-methyl-hexadecanoyl, iso-C17)  (cytosol)

105. isoheptadecanoyl-phosphatidic acid phosphatase
   Water + 1,2-diisoheptadecanoyl-sn-glycerol 3-phosphate (15-methyl-hexadecanoyl, iso-C17) -> hydrogenphosphate + 1,2-Diisoheptadecanoyl-sn-glycerol  (cytosol)

106. isoheptadecanoyl-Diacylglycerol kinase
   ATP + 1,2-Diisoheptadecanoyl-sn-glycerol -> proton + ADP + 1,2-diisoheptadecanoyl-sn-glycerol 3-phosphate (15-methyl-hexadecanoyl, iso-C17)  (cytosol)
   Genes: 265669.14.peg.1474

107. glycerol-3-phosphate cytidylyltransferase, EC 2.7.7.39
   proton + CTP + Glycerol 3-phosphate -> Diphosphate + CDPglycerol  (cytosol)
   Genes: 265669.14.peg.1103

108. glycerol-3-phosphate dehydrogenase (NAD), EC 1.1.1.8, 1.1.1.94
   Nicotinamide adenine dinucleotide + Glycerol 3-phosphate <-> proton + Nicotinamide adenine dinucleotide - reduced + Dihydroxyacetone phosphate  (cytosol)
   Genes: 265669.14.peg.1950

109. glycerol-3-phosphate dehydrogenase (NADP), EC 1.1.1.94
   Nicotinamide adenine dinucleotide phosphate + Glycerol 3-phosphate <-> proton + Nicotinamide adenine dinucleotide phosphate - reduced + Dihydroxyacetone phosphate  (cytosol)
   Genes: 265669.14.peg.1950

110. glycerol 3 phosphate dehydrogenase FAD
   Flavin adenine dinucleotide oxidized + Glycerol 3-phosphate <-> Flavin adenine dinucleotide reduced + Dihydroxyacetone phosphate  (cytosol)
   Genes: 265669.14.peg.1303

111. glycerol-3-phosphate dehydrogenase (ubiquinone-8)
   Ubiquinone-8 + Glycerol 3-phosphate -> Ubiquinol-8 + Dihydroxyacetone phosphate  (cytosol)
   Genes: 265669.14.peg.1303

112. glycerol-3-phosphate dehydrogenase (menaquinone-8)
   Menaquinone 8 + Glycerol 3-phosphate -> Menaquinol 8 + Dihydroxyacetone phosphate  (cytosol)
   Genes: 265669.14.peg.1303

113. glycerol-3-phosphate dehydrogenase (demethylmenaquinone-8), EC 1.1.99.5
   2-Demethylmenaquinone 8 + Glycerol 3-phosphate -> Dihydroxyacetone phosphate + 2-Demethylmenaquinol 8  (cytosol)
   Genes: 265669.14.peg.1303

114. Phosphatidylserine syntase (n-C18:0), EC 2.7.8.8
   CDP-1,2-dioctadecanoylglycerol + L-serine -> proton + CMP + phosphatidylserine (dioctadecanoyl, n-C18:0)  (cytosol)

115. Phosphatidylserine decarboxylase (n-C18:0), EC 4.1.1.65
   proton + phosphatidylserine (dioctadecanoyl, n-C18:0) -> carbon dioxide + phosphatidylethanolamine (dioctadecanoyl, n-C18:0)  (cytosol)

116. apolipoprotein N acyl transferase
   Water + Acetyl-CoA + 2,3,4,5-Tetrahydrodipicolinate <-> Coenzyme A + N Acetyl L 2 amino 6 oxopimelate  (cytosol)
   Genes: 265669.14.peg.1028

117. diacylglycerol kinase (n-C12:0)
   ATP + 1,2-Diacyl-sn-glycerol (didodecanoyl, n-C12:0) -> proton + ADP + 1,2-didodecanoyl-sn-glycerol 3-phosphate  (cytosol)
   Genes: 265669.14.peg.1474

118. diacylglycerol kinase (n-C14:0)
   ATP + 1,2-Diacyl-sn-glycerol (ditetradecanoyl, n-C14:0) -> proton + ADP + 1,2-ditetradecanoyl-sn-glycerol 3-phosphate  (cytosol)
   Genes: 265669.14.peg.1474

119. diacylglycerol kinase (n-C14:1)
   ATP + 1,2-Diacyl-sn-glycerol (ditetradec-7-enoyl, n-C14:1) -> proton + ADP + 1,2-ditetradec-7-enoyl-sn-glycerol 3-phosphate  (cytosol)
   Genes: 265669.14.peg.1474

120. diacylglycerol kinase (n-C16:0), EC 2.7.1.107
   ATP + 1,2-Diacyl-sn-glycerol (dihexadecanoyl, n-C16:0) -> proton + ADP + 1,2-dihexadecanoyl-sn-glycerol 3-phosphate  (cytosol)
   Genes: 265669.14.peg.1474

121. diacylglycerol kinase (n-C16:1)
   ATP + 1,2-Diacyl-sn-glycerol (dihexadec-9-enoyl, n-C16:1) -> proton + ADP + 1,2-dihexadec-9-enoyl-sn-glycerol 3-phosphate  (cytosol)
   Genes: 265669.14.peg.1474

122. diacylglycerol kinase (n-C18:1)
   ATP + 1,2-Diacyl-sn-glycerol (dioctadec-11-enoyl, n-C18:1) -> proton + ADP + 1,2-dioctadec-11-enoyl-sn-glycerol 3-phosphate  (cytosol)
   Genes: 265669.14.peg.1474

123. Glycerophosphodiester phosphodiesterase (Glycerophosphocholine), EC 3.1.4.2, 3.1.4.46
   Water + sn-Glycero-3-phosphocholine -> proton + Choline + Glycerol 3-phosphate  (cytosol)
   Genes: 265669.14.peg.1302 or 265669.14.peg.640

124. anteisopentadecanoyl-Diacylglycerol kinase
   ATP + 1,2-Dianteisopentadecanoyl-sn-glycerol -> proton + ADP + 1,2-dianteisopentadecanoyl-sn-glycerol 3-phosphate (12-methyl-tetradecanoyl, anteiso-C15)  (cytosol)
   Genes: 265669.14.peg.1474

125. isohexadecanoyl-Diacylglycerol kinase
   ATP + 1,2-Diisohexadecanoyl-sn-glycerol -> proton + ADP + 1,2-diisohexadecanoyl-sn-glycerol 3-phosphate (14-methyl-pentadecanoyl, iso-C16)  (cytosol)
   Genes: 265669.14.peg.1474

126. isopentadecanoyl-Diacylglycerol kinase
   ATP + 1,2-Diisopentadecanoyl-sn-glycerol -> proton + ADP + 1,2-diisopentadecanoyl-sn-glycerol 3-phosphate (13-methyl-tetradecanoyl, iso-C15)  (cytosol)
   Genes: 265669.14.peg.1474

127. isotetradecanoyl-Diacylglycerol kinase
   ATP + 1,2-Diisotetradecanoyl-sn-glycerol -> proton + ADP + 1,2-diisotetradecanoyl-sn-glycerol 3-phosphate (12-methyl-tridecanoyl, iso-C14)  (cytosol)
   Genes: 265669.14.peg.1474

128. Lysophospholipase L1 (2-acylglycerophosphoethanolamine, n-C12:0)
   Water + 1-Acyl-sn-glycero-3-phosphoethanolamine (n-C12:0) -> proton + laurate + sn-Glycero-3-phosphoethanolamine  (cytosol)
   Genes: 265669.14.peg.1268

129. Glycerophosphodiester phosphodiesterase (Glycerophosphoethanolamine), EC 3.1.4.2, 3.1.4.46
   Water + sn-Glycero-3-phosphoethanolamine -> proton + Ethanolamine + Glycerol 3-phosphate  (cytosol)
   Genes: 265669.14.peg.1302 or 265669.14.peg.640

130. Lysophospholipase L1 (2-acylglycerophosphoethanolamine, n-C14:0)
   Water + 1-Acyl-sn-glycero-3-phosphoethanolamine (n-C14:0) -> proton + tetradecanoate (n-C14:0) + sn-Glycero-3-phosphoethanolamine  (cytosol)
   Genes: 265669.14.peg.1268

131. Lysophospholipase L1 (2-acylglycerophosphoethanolamine, n-C14:1)
   Water + 1-Acyl-sn-glycero-3-phosphoethanolamine (n-C14:1) -> proton + sn-Glycero-3-phosphoethanolamine + tetradecenoate (n-C14:1)  (cytosol)
   Genes: 265669.14.peg.1268

132. Lysophospholipase L1 (2-acylglycerophosphoethanolamine, n-C16:0)
   Water + 1-Acyl-sn-glycero-3-phosphoethanolamine (n-C16:0) -> proton + Hexadecanoate (n-C16:0) + sn-Glycero-3-phosphoethanolamine  (cytosol)
   Genes: 265669.14.peg.1268

133. Lysophospholipase L1 (2-acylglycerophosphoethanolamine, n-C16:1)
   Water + 1-Acyl-sn-glycero-3-phosphoethanolamine (n-C16:1) -> proton + Hexadecenoate (n-C16:1) + sn-Glycero-3-phosphoethanolamine  (cytosol)
   Genes: 265669.14.peg.1268

134. Lysophospholipase L1 (2-acylglycerophosphoethanolamine, n-C18:0)
   Water + 1-Acyl-sn-glycero-3-phosphoethanolamine (n-C18:0) -> proton + octadecanoate (n-C18:0) + sn-Glycero-3-phosphoethanolamine  (cytosol)
   Genes: 265669.14.peg.1268

135. Lysophospholipase L1 (2-acylglycerophosphoethanolamine, n-C18:1)
   Water + 1-Acyl-sn-glycero-3-phosphoethanolamine (n-C18:1) -> proton + octadecenoate (n-C18:1) + sn-Glycero-3-phosphoethanolamine  (cytosol)
   Genes: 265669.14.peg.1268

136. Lysophospholipase L1 (2-acylglycerophosphoglycerol, n-C12:0)
   Water + 1-Acyl-sn-glycero-3-phosphoglycerol (n-C12:0) -> proton + laurate + Glycerophosphoglycerol  (cytosol)
   Genes: 265669.14.peg.1268

137. Glycerophosphodiester phosphodiesterase (Glycerophosphoglycerol), EC 3.1.4.46
   Water + Glycerophosphoglycerol -> proton + Glycerol + Glycerol 3-phosphate  (cytosol)
   Genes: 265669.14.peg.1302 or 265669.14.peg.640

138. Lysophospholipase L1 (2-acylglycerophosphoglycerol, n-C14:0)
   Water + 1-Acyl-sn-glycero-3-phosphoglycerol (n-C14:0) -> proton + tetradecanoate (n-C14:0) + Glycerophosphoglycerol  (cytosol)
   Genes: 265669.14.peg.1268

139. Lysophospholipase L1 (2-acylglycerophosphoglycerol, n-C14:1)
   Water + 1-Acyl-sn-glycero-3-phosphoglycerol (n-C14:1) -> proton + Glycerophosphoglycerol + tetradecenoate (n-C14:1)  (cytosol)
   Genes: 265669.14.peg.1268

140. Lysophospholipase L1 (2-acylglycerophosphoglycerol, n-C16:0)
   Water + 1-Acyl-sn-glycero-3-phosphoglycerol (n-C16:0) -> proton + Hexadecanoate (n-C16:0) + Glycerophosphoglycerol  (cytosol)
   Genes: 265669.14.peg.1268

141. Lysophospholipase L1 (2-acylglycerophosphoglycerol, n-C16:1)
   Water + 1-Acyl-sn-glycero-3-phosphoglycerol (n-C16:1) -> proton + Hexadecenoate (n-C16:1) + Glycerophosphoglycerol  (cytosol)
   Genes: 265669.14.peg.1268

142. Lysophospholipase L1 (2-acylglycerophosphoglycerol, n-C18:0)
   Water + 1-Acyl-sn-glycero-3-phosphoglycerol (n-C18:0) -> proton + octadecanoate (n-C18:0) + Glycerophosphoglycerol  (cytosol)
   Genes: 265669.14.peg.1268

143. Lysophospholipase L1 (2-acylglycerophosphoglycerol, n-C18:1)
   Water + 1-Acyl-sn-glycero-3-phosphoglycerol (n-C18:1) -> proton + octadecenoate (n-C18:1) + Glycerophosphoglycerol  (cytosol)
   Genes: 265669.14.peg.1268

144. Lysophospholipase L2 (2-acylglycerophosphotidate, n-C12:0), EC 3.1.1.5
   Water + 2-dodecanoyl-sn-glycerol 3-phosphate -> 2 proton + laurate + Glycerol 3-phosphate  (cytosol)
   Genes: 265669.14.peg.1268

145. Lysophospholipase L2 (2-acylglycerophosphotidate, n-C14:0), EC 3.1.1.5
   Water + 2-tetradecanoyl-sn-glycerol 3-phosphate -> 2 proton + tetradecanoate (n-C14:0) + Glycerol 3-phosphate  (cytosol)
   Genes: 265669.14.peg.1268

146. Lysophospholipase L2 (2-acylglycerophosphotidate, n-C14:1), EC 3.1.1.5
   Water + 2-tetradec-7-enoyl-sn-glycerol 3-phosphate -> 2 proton + Glycerol 3-phosphate + tetradecenoate (n-C14:1)  (cytosol)
   Genes: 265669.14.peg.1268

147. Lysophospholipase L2 (2-acylglycerophosphotidate, n-C16:0), EC 3.1.1.5
   Water + 2-hexadecanoyl-sn-glycerol 3-phosphate -> 2 proton + Hexadecanoate (n-C16:0) + Glycerol 3-phosphate  (cytosol)
   Genes: 265669.14.peg.1268

148. Lysophospholipase L2 (2-acylglycerophosphotidate, n-C16:1)
   Water + 2-hexadec-9-enoyl-sn-glycerol 3-phosphate -> 2 proton + Hexadecenoate (n-C16:1) + Glycerol 3-phosphate  (cytosol)
   Genes: 265669.14.peg.1268

149. Lysophospholipase L2 (2-acylglycerophosphotidate, n-C18:0), EC 3.1.1.5
   Water + 2-octadecanoyl-sn-glycerol 3-phosphate -> 2 proton + octadecanoate (n-C18:0) + Glycerol 3-phosphate  (cytosol)
   Genes: 265669.14.peg.1268

150. Lysophospholipase L2 (2-acylglycerophosphotidate, n-C18:1)
   Water + 2-octadec-11-enoyl-sn-glycerol 3-phosphate -> 2 proton + octadecenoate (n-C18:1) + Glycerol 3-phosphate  (cytosol)
   Genes: 265669.14.peg.1268

151. Lysophospholipase L2 (2-acylglycerophosphoethanolamine, n-C12:0)
   Water + 2-Acyl-sn-glycero-3-phosphoethanolamine (n-C12:0) -> proton + laurate + sn-Glycero-3-phosphoethanolamine  (cytosol)
   Genes: 265669.14.peg.1268

152. Lysophospholipase L2 (2-acylglycerophosphoethanolamine, n-C14:0)
   Water + 2-Acyl-sn-glycero-3-phosphoethanolamine (n-C14:0) -> proton + tetradecanoate (n-C14:0) + sn-Glycero-3-phosphoethanolamine  (cytosol)
   Genes: 265669.14.peg.1268

153. Lysophospholipase L2 (2-acylglycerophosphoethanolamine, n-C14:1)
   Water + 2-Acyl-sn-glycero-3-phosphoethanolamine (n-C14:1) -> proton + sn-Glycero-3-phosphoethanolamine + tetradecenoate (n-C14:1)  (cytosol)
   Genes: 265669.14.peg.1268

154. Lysophospholipase L2 (2-acylglycerophosphoethanolamine, n-C16:0), EC 3.1.1.5
   Water + 2-Acyl-sn-glycero-3-phosphoethanolamine (n-C16:0) -> proton + Hexadecanoate (n-C16:0) + sn-Glycero-3-phosphoethanolamine  (cytosol)
   Genes: 265669.14.peg.1268

155. Lysophospholipase L2 (2-acylglycerophosphoethanolamine, n-C16:1)
   Water + 2-Acyl-sn-glycero-3-phosphoethanolamine (n-C16:1) -> proton + Hexadecenoate (n-C16:1) + sn-Glycero-3-phosphoethanolamine  (cytosol)
   Genes: 265669.14.peg.1268

156. Lysophospholipase L2 (2-acylglycerophosphoethanolamine, n-C18:0), EC 3.1.1.5
   Water + 2-Acyl-sn-glycero-3-phosphoethanolamine (n-C18:0) -> proton + octadecanoate (n-C18:0) + sn-Glycero-3-phosphoethanolamine  (cytosol)
   Genes: 265669.14.peg.1268

157. Lysophospholipase L2 (2-acylglycerophosphoethanolamine, n-C18:1)
   Water + 2-Acyl-sn-glycero-3-phosphoethanolamine (n-C18:1) -> proton + octadecenoate (n-C18:1) + sn-Glycero-3-phosphoethanolamine  (cytosol)
   Genes: 265669.14.peg.1268

158. Lysophospholipase L2 (2-acylglycerophosphoglycerol, n-C12:0)
   Water + 2-Acyl-sn-glycero-3-phosphoglycerol (n-C12:0) -> proton + laurate + Glycerophosphoglycerol  (cytosol)
   Genes: 265669.14.peg.1268

159. Lysophospholipase L2 (2-acylglycerophosphoglycerol, n-C14:0)
   Water + 2-Acyl-sn-glycero-3-phosphoglycerol (n-C14:0) -> proton + tetradecanoate (n-C14:0) + Glycerophosphoglycerol  (cytosol)
   Genes: 265669.14.peg.1268

160. Lysophospholipase L2 (2-acylglycerophosphoglycerol, n-C14:1)
   Water + 2-Acyl-sn-glycero-3-phosphoglycerol (n-C14:1) -> proton + Glycerophosphoglycerol + tetradecenoate (n-C14:1)  (cytosol)
   Genes: 265669.14.peg.1268

161. Lysophospholipase L2 (2-acylglycerophosphoglycerol, n-C16:0)
   Water + 2-Acyl-sn-glycero-3-phosphoglycerol (n-C16:0) -> proton + Hexadecanoate (n-C16:0) + Glycerophosphoglycerol  (cytosol)
   Genes: 265669.14.peg.1268

162. Lysophospholipase L2 (2-acylglycerophosphoglycerol, n-C16:1)
   Water + 2-Acyl-sn-glycero-3-phosphoglycerol (n-C16:1) -> proton + Hexadecenoate (n-C16:1) + Glycerophosphoglycerol  (cytosol)
   Genes: 265669.14.peg.1268

163. Lysophospholipase L2 (2-acylglycerophosphoglycerol, n-C18:0)
   Water + 2-Acyl-sn-glycero-3-phosphoglycerol (n-C18:0) -> proton + octadecanoate (n-C18:0) + Glycerophosphoglycerol  (cytosol)
   Genes: 265669.14.peg.1268

164. Lysophospholipase L2 (2-acylglycerophosphoglycerol, n-C18:1)
   Water + 2-Acyl-sn-glycero-3-phosphoglycerol (n-C18:1) -> proton + octadecenoate (n-C18:1) + Glycerophosphoglycerol  (cytosol)
   Genes: 265669.14.peg.1268

Subsystem: Glycerophospholipid metabolism